Cardiolipin Biosynthesis CL(8:0/18:2(9Z,11Z)/20:0/a-21:0) (SMP0701822)

Organism: Rattus norvegicus
Category: Metabolite Pathway / Metabolic
Propagated by homology from SMP0241856

Description
Cardiolipin (CL) is an important component of the inner mitochondrial membrane where it constitutes about 20% of the total lipid composition. It is essential for the optimal function of numerous enzymes that are involved in mitochondrial energy metabolism (Wikipedia). Cardiolipin biosynthesis occurs mainly in the mitochondria, but there also exists an alternative synthesis route for CDP-diacylglycerol that takes place in the endoplasmic reticulum. This second route may supplement this pathway. All membrane-localized enzymes are coloured dark green in the image. First, dihydroxyacetone phosphate (or glycerone phosphate) from glycolysis is used by the cytosolic enzyme glycerol-3-phosphate dehydrogenase [NAD(+)] to synthesize sn-glycerol 3-phosphate. Second, the mitochondrial outer membrane enzyme glycerol-3-phosphate acyltransferase esterifies an acyl-group to the sn-1 position of sn-glycerol 3-phosphate to form 1-acyl-sn-glycerol 3-phosphate (lysophosphatidic acid or LPA). Third, the enzyme 1-acyl-sn-glycerol-3-phosphate acyltransferase converts LPA into phosphatidic acid (PA or 1,2-diacyl-sn-glycerol 3-phosphate) by esterifying an acyl-group to the sn-2 position of the glycerol backbone. PA is then transferred to the inner mitochondrial membrane to continue cardiolipin synthesis. Fourth, magnesium-dependent phosphatidate cytidylyltransferase catalyzes the conversion of PA into CDP-diacylglycerol. Fifth, CDP-diacylglycerol--glycerol-3-phosphate 3-phosphatidyltransferase synthesizes phosphatidylglycerophosphate (PGP). Sixth, phosphatidylglycerophosphatase and protein-tyrosine phosphatase dephosphorylates PGP to form phosphatidylglycerol (PG). Last, cardiolipin synthase catalyzes the synthesis of cardiolipin by transferring a phosphatidyl group from a second CDP-diacylglycerol to PG. It requires a divalent metal cation cofactor.

References
PMID 15057822, PMID 22673903, PMID 15489334, PMID 15632090